A KEGG organism pathway
Organism: Costertonia aggregata (Prokaryotes > Bacteria > Bacteroidota > Costertonia)
The steps and any description are KEGG's general ones. This genome's genes are matched to them by orthology.

## Reaction sequence 1
1. beta-D-Glucose 6-phosphate <=> D-Glucono-1,5-lactone 6-phosphate. beta-D-Glucose 6-phosphate + NADP+ <=> D-Glucono-1,5-lactone 6-phosphate + NADPH + H+ (R02736, EC 1.1.1.363, 1.1.1.49). Catalysed by glucose-6-phosphate 1-dehydrogenase: zwf (HYG79_00700). Alternatively: beta-D-Glucose 6-phosphate + NAD+ <=> D-Glucono-1,5-lactone 6-phosphate + NADH + H+ (R10907, EC 1.1.1.363). Catalysed by glucose-6-phosphate 1-dehydrogenase: zwf.
2. D-Glucono-1,5-lactone 6-phosphate <=> 6-Phospho-D-gluconate. D-Glucono-1,5-lactone 6-phosphate + H2O <=> 6-Phospho-D-gluconate (R02035, EC 3.1.1.31). Catalysed by 6-phosphogluconolactonase: pgl (HYG79_00695); 6-phosphogluconolactonase: HYG79_13580.
3. 6-Phospho-D-gluconate <=> D-Ribulose 5-phosphate. 6-Phospho-D-gluconate + NADP+ <=> D-Ribulose 5-phosphate + CO2 + NADPH + H+ (R01528, EC 1.1.1.44). Catalysed by 6-phosphogluconate dehydrogenase: gndA (HYG79_00705). Alternatively: 6-Phospho-D-gluconate + NAD+ <=> D-Ribulose 5-phosphate + CO2 + NADH + H+ (R10221, EC 1.1.1.343). Catalysed by 6-phosphogluconate dehydrogenase: gndA.
4. D-Ribulose 5-phosphate <=> D-Xylulose 5-phosphate (R01529, EC 5.1.3.1). Catalysed by ribulose-phosphate 3-epimerase: HYG79_03050.
5. From the product of step 3: D-Ribulose 5-phosphate <=> D-Ribose 5-phosphate. D-Ribose 5-phosphate <=> D-Ribulose 5-phosphate (R01056, EC 5.3.1.6). Catalysed by ribose 5-phosphate isomerase B: HYG79_07970.
6. D-Ribose 5-phosphate + D-Xylulose 5-phosphate <=> Sedoheptulose 7-phosphate + D-Glyceraldehyde 3-phosphate. Sedoheptulose 7-phosphate + D-Glyceraldehyde 3-phosphate <=> D-Ribose 5-phosphate + D-Xylulose 5-phosphate (R01641, EC 2.2.1.1). Catalysed by transketolase: HYG79_01925, HYG79_01930, HYG79_06840.
7. Sedoheptulose 7-phosphate + D-Glyceraldehyde 3-phosphate <=> D-Erythrose 4-phosphate + D-Fructose 6-phosphate (R08575, EC 2.2.1.2). Catalysed by transaldolase: fsa (HYG79_00085), fsa (HYG79_06845).
8. D-Erythrose 4-phosphate + D-Xylulose 5-phosphate <=> D-Fructose 6-phosphate + D-Glyceraldehyde 3-phosphate. D-Fructose 6-phosphate + D-Glyceraldehyde 3-phosphate <=> D-Erythrose 4-phosphate + D-Xylulose 5-phosphate (R01067, EC 2.2.1.1). Catalysed by transketolase: HYG79_01925, HYG79_01930, HYG79_06840.
9. D-Fructose 6-phosphate <=> alpha-D-Glucose 6-phosphate. alpha-D-Glucose 6-phosphate <=> D-Fructose 6-phosphate (R13199, EC 5.3.1.9). Catalysed by glucose-6-phosphate isomerase: pgi (HYG79_09460).
10. alpha-D-Glucose 6-phosphate <=> beta-D-Glucose 6-phosphate (R02739, EC 5.3.1.9). Catalysed by glucose-6-phosphate isomerase: pgi.

## Reaction sequence 2
1. Phosphoenolpyruvate + CO2 <=> Oxaloacetate. Orthophosphate + Oxaloacetate <=> H2O + Phosphoenolpyruvate + CO2 (R00345, EC 4.1.1.31). Catalysed by phosphoenolpyruvate carboxylase: HYG79_02540.
2. Oxaloacetate <=> (S)-Malate. (S)-Malate + NAD+ <=> Oxaloacetate + NADH + H+ (R00342, EC 1.1.1.37). Catalysed by malate dehydrogenase: HYG79_12745.

## Reaction sequence 3 (genes listed for only part of it)
1. CO2 + D-Ribulose 1,5-bisphosphate <=> 3-Phospho-D-glycerate. Reaction R00024. No gene is listed for this step.
2. 3-Phospho-D-glycerate <=> 3-Phospho-D-glyceroyl phosphate. ATP + 3-Phospho-D-glycerate <=> ADP + 3-Phospho-D-glyceroyl phosphate (R01512, EC 2.7.2.3). Catalysed by phosphoglycerate kinase: HYG79_07855.
3. 3-Phospho-D-glyceroyl phosphate <=> D-Glyceraldehyde 3-phosphate. D-Glyceraldehyde 3-phosphate + Orthophosphate + NAD+ <=> 3-Phospho-D-glyceroyl phosphate + NADH + H+ (R01061, EC 1.2.1.12). Catalysed by glyceraldehyde 3-phosphate dehydrogenase (phosphorylating): HYG79_00415, gap (HYG79_02715), gap (HYG79_15345).
4. D-Glyceraldehyde 3-phosphate <=> Glycerone phosphate (R01015, EC 5.3.1.1). Catalysed by triosephosphate isomerase (TIM): HYG79_12905.
5. D-Glyceraldehyde 3-phosphate + Glycerone phosphate <=> D-Fructose 1,6-bisphosphate. D-Fructose 1,6-bisphosphate <=> Glycerone phosphate + D-Glyceraldehyde 3-phosphate (R01068, EC 4.1.2.13). Catalysed by fructose-bisphosphate aldolase, class II: fbaA (HYG79_03015).
6. D-Fructose 1,6-bisphosphate <=> D-Fructose 6-phosphate. D-Fructose 1,6-bisphosphate + H2O <=> D-Fructose 6-phosphate + Orthophosphate (R00762, EC 3.1.3.11). Catalysed by fructose-1,6-bisphosphatase I: fbp (HYG79_05720).
7. D-Fructose 6-phosphate + D-Glyceraldehyde 3-phosphate <=> D-Erythrose 4-phosphate + D-Xylulose 5-phosphate. Reaction R01067 (HYG79_01925, HYG79_01930, HYG79_06840), as in step 8 of reaction sequence 1.
8. D-Erythrose 4-phosphate + Glycerone phosphate <=> Sedoheptulose 1,7-bisphosphate. Sedoheptulose 1,7-bisphosphate <=> Glycerone phosphate + D-Erythrose 4-phosphate (R01829, EC 4.1.2.13). Catalysed by fructose-bisphosphate aldolase, class II: fbaA.
9. From the product of step 7: D-Erythrose 4-phosphate + D-Fructose 6-phosphate <=> Sedoheptulose 7-phosphate + D-Glyceraldehyde 3-phosphate. Reaction R08575 (fsa), as in step 7 of reaction sequence 1.
10. From the product of step 8: Sedoheptulose 1,7-bisphosphate <=> Sedoheptulose 7-phosphate. Reaction R01845. No gene is listed for this step.
11. Sedoheptulose 7-phosphate + D-Glyceraldehyde 3-phosphate <=> D-Ribose 5-phosphate + D-Xylulose 5-phosphate. Reaction R01641 (HYG79_01925, HYG79_01930, HYG79_06840), as in step 6 of reaction sequence 1.
12. D-Ribose 5-phosphate <=> D-Ribulose 5-phosphate. Reaction R01056 (HYG79_07970), as in step 5 of reaction sequence 1.
13. From the product of step 11: D-Xylulose 5-phosphate <=> D-Ribulose 5-phosphate. Reaction R01529 (HYG79_03050), as in step 4 of reaction sequence 1.
14. D-Ribulose 5-phosphate <=> D-Ribulose 1,5-bisphosphate. Reaction R01523. No gene is listed for this step.

## Reaction sequence 4 (genes listed for only part of it)
1. Acetyl-CoA <=> Pyruvate. Reaction R01196 or R10866. No gene is listed for this step.
2. Pyruvate <=> Phosphoenolpyruvate. Reaction R00199 or R00206. No gene is listed for this step.
3. Phosphoenolpyruvate <=> Oxaloacetate. Reaction R00345 (HYG79_02540), as in step 1 of reaction sequence 2.
4. Oxaloacetate <=> (S)-Malate. Reaction R00342 (HYG79_12745), as in step 2 of reaction sequence 2.
5. (S)-Malate <=> Fumarate. (S)-Malate <=> Fumarate + H2O (R01082, EC 4.2.1.2). Catalysed by fumarate hydratase, class II: fumC (HYG79_17840).
6. Fumarate <=> Succinate. Quinone + Succinate <=> Hydroquinone + Fumarate (R02164, EC 1.3.5.1). Catalysed by succinate dehydrogenase flavoprotein subunit: HYG79_08220; succinate dehydrogenase iron-sulfur subunit: HYG79_08210; succinate dehydrogenase cytochrome b subunit: HYG79_08225.
7. Succinate <=> Succinyl-CoA. ATP + Succinate + CoA <=> ADP + Orthophosphate + Succinyl-CoA (R00405, EC 6.2.1.5). Catalysed by succinyl-CoA synthetase alpha subunit: sucD (HYG79_17420); succinyl-CoA synthetase beta subunit: sucC (HYG79_13435).
8. Succinyl-CoA <=> 2-Oxoglutarate. Reaction R01197. No gene is listed for this step.
9. 2-Oxoglutarate <=> Isocitrate. Isocitrate + NADP+ <=> 2-Oxoglutarate + CO2 + NADPH + H+ (R00267, EC 1.1.1.42). Catalysed by isocitrate dehydrogenase: HYG79_00445, HYG79_14315.
10. Isocitrate <=> cis-Aconitate. Isocitrate <=> cis-Aconitate + H2O (R01900, EC 4.2.1.3). Catalysed by aconitate hydratase: HYG79_02010.
11. cis-Aconitate <=> Citrate. Citrate <=> cis-Aconitate + H2O (R01325, EC 4.2.1.3). Catalysed by aconitate hydratase: HYG79_02010.
12. Citrate <=> (3S)-Citryl-CoA. Reaction R01322. No gene is listed for this step.
13. (3S)-Citryl-CoA <=> Oxaloacetate + Acetyl-CoA. Reaction R00354. No gene is listed for this step.

## Reaction sequence 5 (genes listed for only part of it)
1. Sulfate <=> Adenylyl sulfate. ATP + Sulfate <=> Diphosphate + Adenylyl sulfate (R00529, EC 2.7.7.4). Catalysed by sulfate adenylyltransferase subunit 1: HYG79_03510; sulfate adenylyltransferase subunit 2: cysD (HYG79_03515).
2. Adenylyl sulfate <=> 3'-Phosphoadenylyl sulfate. Reaction R00509. No gene is listed for this step.
3. 3'-Phosphoadenylyl sulfate <=> Sulfite. Thioredoxin + 3'-Phosphoadenylyl sulfate <=> Thioredoxin disulfide + Sulfite + Adenosine 3',5'-bisphosphate (R02021, EC 1.8.4.8). Catalysed by phosphoadenosine phosphosulfate reductase: HYG79_03520.
4. Sulfite <=> Hydrogen sulfide. Hydrogen sulfide + 3 NADP+ + 3 H2O <=> Sulfite + 3 NADPH + 3 H+ (R00858, EC 1.8.1.2). Catalysed by sulfite reductase (NADPH) flavoprotein alpha-component: HYG79_13325. Alternatively: Hydrogen sulfide + 6 Oxidized ferredoxin + 3 H2O <=> Sulfite + 6 Reduced ferredoxin + 6 H+ (R00859, EC 1.8.7.1). Catalysed by sulfite reductase (ferredoxin): HYG79_03505.

## Further reactions
- Acetyl-CoA <=> Malonyl-CoA. ATP + Acetyl-CoA + HCO3- <=> ADP + Orthophosphate + Malonyl-CoA (R00742, EC 6.4.1.2). Catalysed by acetyl-CoA carboxylase, biotin carboxylase subunit: HYG79_06435, accC (HYG79_08755); acetyl-CoA carboxylase carboxyl transferase subunit alpha: HYG79_01905; acetyl-CoA carboxylase carboxyl transferase subunit beta: HYG79_03020; acetyl-CoA carboxylase biotin carboxyl carrier protein: accB (HYG79_08750).
- Propanoyl-CoA <=> (S)-Methylmalonyl-CoA. ATP + Propanoyl-CoA + HCO3- <=> ADP + Orthophosphate + (S)-Methylmalonyl-CoA (R01859, EC 6.4.1.3). Catalysed by propionyl-CoA carboxylase beta subunit: HYG79_06430.
- (S)-Methylmalonyl-CoA <=> (R)-Methylmalonyl-CoA. (R)-Methylmalonyl-CoA <=> (S)-Methylmalonyl-CoA (R02765, EC 5.1.99.1). Catalysed by methylmalonyl-CoA/ethylmalonyl-CoA epimerase: mce (HYG79_08580).
- (R)-Methylmalonyl-CoA <=> Succinyl-CoA (R00833, EC 5.4.99.2). Catalysed by methylmalonyl-CoA mutase: scpA (HYG79_06420), HYG79_06425.
- (S)-3-Hydroxybutanoyl-CoA <=> Acetoacetyl-CoA. (S)-3-Hydroxybutanoyl-CoA + NAD+ <=> Acetoacetyl-CoA + NADH + H+ (R01975, EC 1.1.1.35). Catalysed by 3-hydroxyacyl-CoA dehydrogenase: HYG79_00850.
- Acetoacetyl-CoA <=> Acetyl-CoA. 2 Acetyl-CoA <=> CoA + Acetoacetyl-CoA (R00238, EC 2.3.1.16, 2.3.1.9). Catalysed by acetyl-CoA C-acetyltransferase: HYG79_15240; acetyl-CoA acyltransferase: HYG79_00855.
- (2S)-Ethylmalonyl-CoA <=> (2R)-Ethylmalonyl-CoA (R09979, EC 5.1.99.1). Catalysed by methylmalonyl-CoA/ethylmalonyl-CoA epimerase: mce.
- Oxaloacetate + Acetyl-CoA <=> Citrate. Citrate + CoA <=> Acetyl-CoA + H2O + Oxaloacetate (R00351, EC 2.3.3.1). Catalysed by citrate synthase: HYG79_12400.
- Isocitrate <=> Oxalosuccinate. Isocitrate + NADP+ <=> Oxalosuccinate + NADPH + H+ (R01899, EC 1.1.1.42). Catalysed by isocitrate dehydrogenase: HYG79_00445, HYG79_14315.
- Oxalosuccinate <=> 2-Oxoglutarate. Oxalosuccinate <=> 2-Oxoglutarate + CO2 (R00268, EC 1.1.1.42). Catalysed by isocitrate dehydrogenase: HYG79_00445, HYG79_14315.
- 2-Oxoglutarate <=> L-Glutamate. L-Glutamate + NADP+ + H2O <=> 2-Oxoglutarate + Ammonia + NADPH + H+ (R00248, EC 1.4.1.13, 1.4.1.4). Catalysed by glutamate dehydrogenase (NADP+): gdhA (HYG79_09385); glutamate synthase (NADPH) large chain: gltB (HYG79_11525); glutamate synthase (NADPH) small chain: HYG79_11520.
- 5-Oxopentanoate <=> Glutarate. 5-Oxopentanoate + NAD+ + H2O <=> Glutarate + NADH + H+ (R02401, EC 1.2.1.20). Catalysed by succinate-semialdehyde dehydrogenase / glutarate-semialdehyde dehydrogenase: HYG79_06205.
- Glutaryl-CoA <=> Crotonoyl-CoA. Glutaryl-CoA + Electron-transferring flavoprotein <=> Crotonoyl-CoA + Reduced electron-transferring flavoprotein + CO2 (R02488, EC 1.3.8.6). Catalysed by glutaryl-CoA dehydrogenase: HYG79_05165.
- L-2-Aminoadipate 6-semialdehyde <=> L-2-Aminoadipate (R13037). Catalysed by L-aminoadipate-semialdehyde dehydrogenase: HYG79_09240.
- Glycine <=> L-Serine. 5,10-Methylenetetrahydrofolate + Glycine + H2O <=> Tetrahydrofolate + L-Serine (R00945, EC 2.1.2.1). Catalysed by glycine hydroxymethyltransferase: HYG79_00140.
- Hydroxypyruvate <=> D-Glycerate. D-Glycerate + NAD+ <=> Hydroxypyruvate + NADH + H+ (R01388, EC 1.1.1.81). Catalysed by glyoxylate/hydroxypyruvate reductase: HYG79_17165.
- D-Glycerate <=> 2-Phospho-D-glycerate. D-Glycerate + ATP <=> 2-Phospho-D-glycerate + ADP (R08572, EC 2.7.1.165). Catalysed by glycerate 2-kinase: HYG79_08785.
- 2-Phospho-D-glycerate <=> Phosphoenolpyruvate. 2-Phospho-D-glycerate <=> Phosphoenolpyruvate + H2O (R00658, EC 4.2.1.11). Catalysed by enolase 1/2/3: eno (HYG79_12390).
- 2-Hydroxy-6-ketononatrienedioate <=> 2-Hydroxy-2,4-pentadienoate. 2-Hydroxy-6-ketononatrienedioate + H2O <=> 2-Hydroxy-2,4-pentadienoate + Fumarate (R06789, EC 3.7.1.14). Catalysed by 2-hydroxy-6-oxonona-2,4-dienedioate hydrolase: HYG79_03265.
- Phenylacetyl-CoA <=> 2-(1,2-Epoxy-1,2-dihydrophenyl)acetyl-CoA. Phenylacetyl-CoA + Oxygen + NADPH + H+ <=> 2-(1,2-Epoxy-1,2-dihydrophenyl)acetyl-CoA + H2O + NADP+ (R09838, EC 1.14.13.149). Catalysed by ring-1,2-phenylacetyl-CoA epoxidase subunit PaaE: HYG79_07590.
- (3S)-3-Hydroxyadipyl-CoA <=> 3-Oxoadipyl-CoA. (3S)-3-Hydroxyadipyl-CoA + NAD+ <=> 3-Oxoadipyl-CoA + NADH + H+ (R06941, EC 1.1.1.157). Catalysed by 3-hydroxybutyryl-CoA dehydrogenase: HYG79_00195.
- 3-Oxoadipyl-CoA <=> Succinyl-CoA. Succinyl-CoA + Acetyl-CoA <=> CoA + 3-Oxoadipyl-CoA (R00829, EC 2.3.1.16). Catalysed by acetyl-CoA acyltransferase: HYG79_00855.
- Coenzyme M 7-mercaptoheptanoylthreonine-phosphate heterodisulfide <=> Coenzyme B + Coenzyme M. Coenzyme M 7-mercaptoheptanoylthreonine-phosphate heterodisulfide + Dihydromethanophenazine <=> Coenzyme B + Coenzyme M + Methanophenazine (R04540, EC 1.8.98.1). Catalysed by heterodisulfide reductase subunit D: HYG79_15380.
- Acetate <=> Acetyl-CoA. ATP + Acetate + CoA <=> AMP + Diphosphate + Acetyl-CoA (R00235, EC 6.2.1.1). Catalysed by acetyl-CoA synthetase: acs (HYG79_01500).
- Formate + Tetrahydrofolate <=> 10-Formyltetrahydrofolate. Tetrahydrofolate + Formate + ATP <=> ADP + Orthophosphate + 10-Formyltetrahydrofolate (R00943, EC 6.3.4.3). Catalysed by formate--tetrahydrofolate ligase: HYG79_17080.
- 10-Formyltetrahydrofolate <=> 5,10-Methenyltetrahydrofolate. 5,10-Methenyltetrahydrofolate + H2O <=> 10-Formyltetrahydrofolate + H+ (R01655, EC 3.5.4.9). Catalysed by methylenetetrahydrofolate dehydrogenase (NADP+) / methenyltetrahydrofolate cyclohydrolase: HYG79_12475.
- 5,10-Methenyltetrahydrofolate <=> 5,10-Methylenetetrahydrofolate. 5,10-Methylenetetrahydrofolate + NADP+ <=> 5,10-Methenyltetrahydrofolate + NADPH (R01220, EC 1.5.1.5). Catalysed by methylenetetrahydrofolate dehydrogenase (NADP+) / methenyltetrahydrofolate cyclohydrolase: HYG79_12475.
- 5,10-Methylenetetrahydrofolate <=> 5-Methyltetrahydrofolate. 5-Methyltetrahydrofolate + NAD+ <=> 5,10-Methylenetetrahydrofolate + NADH + H+ (R07168, EC 1.5.1.54). Catalysed by methylenetetrahydrofolate reductase (NADH): metF (HYG79_03470).
- Maleamate <=> Maleic acid. Maleic acid + Ammonia <=> Maleamate + H2O (R03540, EC 3.5.1.107). Catalysed by maleamate amidohydrolase: HYG79_06715.
- (2R)-3-Sulfolactate <=> 3-Sulfopyruvate. (2R)-3-Sulfolactate + NAD+ <=> 3-Sulfopyruvate + NADH + H+ (R07136, EC 1.1.1.37). Catalysed by malate dehydrogenase: HYG79_12745.
- L-Aspartate <=> 4-Phospho-L-aspartate. ATP + L-Aspartate <=> ADP + 4-Phospho-L-aspartate (R00480, EC 2.7.2.4). Catalysed by aspartate kinase: HYG79_05710; bifunctional aspartokinase / homoserine dehydrogenase 1: thrA (HYG79_03565), thrA (HYG79_15205).
- 4-Phospho-L-aspartate <=> L-Aspartate 4-semialdehyde. L-Aspartate 4-semialdehyde + Orthophosphate + NADP+ <=> 4-Phospho-L-aspartate + NADPH + H+ (R02291, EC 1.2.1.11). Catalysed by aspartate-semialdehyde dehydrogenase: HYG79_08815.
- L-Ribulose 5-phosphate <=> D-Xylulose 5-phosphate (R05850, EC 5.1.3.4). Catalysed by L-ribulose-5-phosphate 4-epimerase: araD (HYG79_06880).
- D-Fructose 6-phosphate <=> D-Fructose 1,6-bisphosphate. ATP + D-Fructose 6-phosphate <=> ADP + D-Fructose 1,6-bisphosphate (R00756, EC 2.7.1.11). Catalysed by 6-phosphofructokinase 1: pfkA (HYG79_15340).
- Oxaloacetate <=> Phosphoenolpyruvate. ATP + Oxaloacetate <=> ADP + Phosphoenolpyruvate + CO2 (R00341, EC 4.1.1.49). Catalysed by phosphoenolpyruvate carboxykinase (ATP): pckA (HYG79_10090).
- (S)-Malate <=> Pyruvate + CO2. (S)-Malate + NADP+ <=> Pyruvate + CO2 + NADPH + H+ (R00216, EC 1.1.1.40). Catalysed by malate dehydrogenase (oxaloacetate-decarboxylating)(NADP+): HYG79_04045.
- Acetaldehyde <=> Acetate. Acetaldehyde + NAD+ + H2O <=> Acetate + NADH + H+ (R00710, EC 1.2.1.3). Catalysed by aldehyde dehydrogenase (NAD+): HYG79_12415.
- Acetaldehyde <=> Acetate. Acetaldehyde + NADP+ + H2O <=> Acetate + NADPH + H+ (R00711, EC 1.2.1.-). Catalysed by aldehyde dehydrogenase: HYG79_12785.
- Glycolate <=> Glyoxylate. Glycolate + NADP+ <=> Glyoxylate + NADPH + H+ (R00465, EC 1.1.1.79). Catalysed by glyoxylate/hydroxypyruvate reductase: HYG79_17165.
- Succinate + 2-Hydroxy-2,4-pentadienoate <=> 2-Hydroxy-6-oxonona-2,4-diene-1,9-dioate. 2-Hydroxy-2,4-pentadienoate + Succinate <=> 2-Hydroxy-6-oxonona-2,4-diene-1,9-dioate + H2O (R02603, EC 3.7.1.14). Catalysed by 2-hydroxy-6-oxonona-2,4-dienedioate hydrolase: HYG79_03265.
- Fumarate + Acetoacetate <=> 4-Fumarylacetoacetate. Acetoacetate + Fumarate <=> 4-Fumarylacetoacetate + H2O (R01364, EC 3.7.1.2). Catalysed by fumarylacetoacetase: fahA (HYG79_00145).
- Pyruvate <=> Phosphoenolpyruvate. ATP + Pyruvate <=> ADP + Phosphoenolpyruvate (R00200, EC 2.7.1.40). Catalysed by pyruvate kinase: pyk (HYG79_09055).
- Pyruvate <=> Acetyl-CoA. Pyruvate + CoA + NAD+ <=> Acetyl-CoA + CO2 + NADH + H+ (R00209, EC 1.2.1.104). Catalysed by pyruvate dehydrogenase E1 component subunit alpha: pdhA (HYG79_11690); pyruvate dehydrogenase E1 component subunit beta: HYG79_03625; pyruvate dehydrogenase E1 component: aceE (HYG79_06655); dihydrolipoyl dehydrogenase: lpdA (HYG79_14155), lpdA (HYG79_16125); pyruvate dehydrogenase E2 component (dihydrolipoyllysine-residue acetyltransferase): HYG79_06650, HYG79_11695.
- Pyruvate + Succinate semialdehyde <=> 2,4-Dihydroxyhept-2-enedioate. Succinate semialdehyde + Pyruvate <=> 2,4-Dihydroxyhept-2-enedioate (R01647, EC 4.1.2.52). Catalysed by 4-hydroxy-2-oxoheptanedioate aldolase: HYG79_06590.
- Succinate semialdehyde <=> Succinate. Succinate semialdehyde + NAD+ + H2O <=> Succinate + NADH + H+ (R00713, EC 1.2.1.16). Catalysed by succinate-semialdehyde dehydrogenase / glutarate-semialdehyde dehydrogenase: HYG79_06205.
- Succinate semialdehyde <=> Succinate. Succinate semialdehyde + NADP+ + H2O <=> Succinate + NADPH + H+ (R00714, EC 1.2.1.16, 1.2.1.79). Catalysed by succinate-semialdehyde dehydrogenase / glutarate-semialdehyde dehydrogenase: HYG79_06205.
- (S)-3-Hydroxybutanoyl-CoA <=> Acetoacetyl-CoA. (S)-3-Hydroxybutanoyl-CoA + NADP+ <=> Acetoacetyl-CoA + NADPH + H+ (R01976, EC 1.1.1.157). Catalysed by 3-hydroxybutyryl-CoA dehydrogenase: HYG79_00195.
- L-Glutamate <=> L-Glutamine. 2 L-Glutamate + NADP+ <=> L-Glutamine + 2-Oxoglutarate + NADPH + H+ (R00114, EC 1.4.1.13). Catalysed by glutamate synthase (NADPH) large chain: gltB; glutamate synthase (NADPH) small chain: HYG79_11520.
- 2-Oxoglutarate <=> Succinyl-CoA. 2-Oxoglutarate + CoA + NAD+ <=> Succinyl-CoA + CO2 + NADH + H+ (R08549, EC 1.2.1.105). Catalysed by 2-oxoglutarate dehydrogenase E1 component: HYG79_04415; dihydrolipoyl dehydrogenase: lpdA; 2-oxoglutarate dehydrogenase E2 component (dihydrolipoamide succinyltransferase): HYG79_02135, odhB (HYG79_04410).
- L-Glutamyl-tRNA(Glu) <=> (S)-4-Amino-5-oxopentanoate. L-Glutamyl-tRNA(Glu) + NADPH + H+ <=> (S)-4-Amino-5-oxopentanoate + tRNA(Glu) + NADP+ (R04109, EC 1.2.1.70). Catalysed by glutamyl-tRNA reductase: hemA (HYG79_07380).
- (S)-4-Amino-5-oxopentanoate <=> 5-Aminolevulinate. 5-Aminolevulinate <=> (S)-4-Amino-5-oxopentanoate (R02272, EC 5.4.3.8). Catalysed by glutamate-1-semialdehyde 2,1-aminomutase: hemL (HYG79_11210).
- 5-Aminolevulinate <=> Porphobilinogen. 2 5-Aminolevulinate <=> Porphobilinogen + 2 H2O (R00036, EC 4.2.1.24). Catalysed by porphobilinogen synthase: hemB (HYG79_07410).
- Porphobilinogen <=> Hydroxymethylbilane. 4 Porphobilinogen + H2O <=> Hydroxymethylbilane + 4 Ammonia (R00084, EC 2.5.1.61). Catalysed by hydroxymethylbilane synthase: hemC (HYG79_07385).
- Hydroxymethylbilane <=> Uroporphyrinogen III. Hydroxymethylbilane <=> Uroporphyrinogen III + H2O (R03165, EC 4.2.1.75). Catalysed by uroporphyrinogen-III synthase: HYG79_10095.
- Uroporphyrinogen III <=> Precorrin 2. 2 S-Adenosyl-L-methionine + Uroporphyrinogen III <=> 2 S-Adenosyl-L-homocysteine + Precorrin 2 (R03194, EC 2.1.1.107). Catalysed by uroporphyrin-III C-methyltransferase: cobA (HYG79_03500).
- 3-Phospho-D-glycerate <=> 3-Phosphonooxypyruvate. 3-Phospho-D-glycerate + NAD+ <=> 3-Phosphonooxypyruvate + NADH + H+ (R01513, EC 1.1.1.95). Catalysed by D-3-phosphoglycerate dehydrogenase / 2-oxoglutarate reductase: serA (HYG79_00555), HYG79_05665, HYG79_07755, HYG79_17565.
- D-Glyceraldehyde 3-phosphate <=> 3-Phospho-D-glycerate. D-Glyceraldehyde 3-phosphate + NADP+ + H2O <=> 3-Phospho-D-glycerate + NADPH + H+ (R01058, EC 1.2.1.9). Catalysed by glyceraldehyde-3-phosphate dehydrogenase (NADP+): HYG79_16255.
- D-Ribose 5-phosphate <=> 5-Phospho-alpha-D-ribose 1-diphosphate. ATP + D-Ribose 5-phosphate <=> AMP + 5-Phospho-alpha-D-ribose 1-diphosphate (R01049, EC 2.7.6.1). Catalysed by ribose-phosphate pyrophosphokinase: HYG79_05535.
- L-Serine <=> O-Acetyl-L-serine. L-Serine + Acetyl-CoA <=> O-Acetyl-L-serine + CoA (R00586, EC 2.3.1.30). Catalysed by serine O-acetyltransferase: HYG79_15520, HYG79_17235.
- L-Serine <=> 5,10-Methylenetetrahydromethanopterin. L-Serine + 5,6,7,8-Tetrahydromethanopterin <=> 5,10-Methylenetetrahydromethanopterin + Glycine + H2O (R09099, EC 2.1.2.1). Catalysed by glycine hydroxymethyltransferase: HYG79_00140.
- 2-Phospho-D-glycerate <=> 3-Phospho-D-glycerate (R01518, EC 5.4.2.12). Catalysed by 2,3-bisphosphoglycerate-independent phosphoglycerate mutase: HYG79_02870.
- alpha-D-Glucose 6-phosphate <=> beta-D-Fructose 6-phosphate (R02740, EC 5.3.1.9). Catalysed by glucose-6-phosphate isomerase: pgi.
- Homogentisate <=> 4-Maleylacetoacetate. Homogentisate + Oxygen <=> 4-Maleylacetoacetate (R02519, EC 1.13.11.5). Catalysed by homogentisate 1,2-dioxygenase: HYG79_04725.
- D-Gluconic acid <=> 6-Phospho-D-gluconate. ATP + D-Gluconic acid <=> ADP + 6-Phospho-D-gluconate (R01737, EC 2.7.1.12). Catalysed by gluconokinase: HYG79_00225.
- L-Aspartate 4-semialdehyde <=> (2S,4S)-4-Hydroxy-2,3,4,5-tetrahydrodipicolinate. L-Aspartate 4-semialdehyde + Pyruvate <=> (2S,4S)-4-Hydroxy-2,3,4,5-tetrahydrodipicolinate + H2O (R10147, EC 4.3.3.7). Catalysed by 4-hydroxy-tetrahydrodipicolinate synthase: HYG79_00285.
- L-2,4-Diaminobutanoate <=> 1,3-Diaminopropane. L-2,4-Diaminobutanoate <=> 1,3-Diaminopropane + CO2 (R07650, EC 4.1.1.86). Catalysed by L-2,4-diaminobutyrate decarboxylase: HYG79_00875.
- 3-Hydroxypimeloyl-CoA <=> 3-Oxopimeloyl-CoA. 3-Hydroxypimeloyl-CoA + NAD+ <=> 3-Oxopimeloyl-CoA + NADH + H+ (R05305, EC 1.1.1.35). Catalysed by 3-hydroxyacyl-CoA dehydrogenase: HYG79_00850.
- 3-Oxopimeloyl-CoA <=> Glutaryl-CoA. 3-Oxopimeloyl-CoA + CoA <=> Glutaryl-CoA + Acetyl-CoA (R05586, EC 2.3.1.16). Catalysed by acetyl-CoA acyltransferase: HYG79_00855.
- Ammonia <=> L-Glutamine. ATP + L-Glutamate + Ammonia <=> ADP + Orthophosphate + L-Glutamine (R00253, EC 6.3.1.2). Catalysed by glutamine synthetase: HYG79_13030, HYG79_13035.
- Acrylic acid <=> Acrylamide. Acrylic acid + Ammonia <=> Acrylamide + H2O (R05551, EC 3.5.1.4). Catalysed by amidase: HYG79_02085.
- 3'-Phosphoadenylyl sulfate <=> Adenylyl sulfate. 3'-Phosphoadenylyl sulfate + H2O <=> Adenylyl sulfate + Orthophosphate (R00508, EC 3.1.3.7). Catalysed by bifunctional oligoribonuclease and PAP phosphatase NrnA: HYG79_01615.
- O-Succinyl-L-homoserine + Hydrogen sulfide <=> L-Homocysteine + Succinate (R01288, EC 2.5.1.-). Catalysed by O-succinylhomoserine sulfhydrylase: HYG79_03555.
- Thiosulfate <=> Sulfite. Thiosulfate + Cyanide ion <=> Sulfite + Thiocyanate (R01931, EC 2.8.1.1). Catalysed by thiosulfate sulfurtransferase: HYG79_11780.
- UDP-glucose <=> UDP-glucuronate. UDP-glucose + H2O + 2 NAD+ <=> UDP-glucuronate + 2 NADH + 2 H+ (R00286, EC 1.1.1.22). Catalysed by UDPglucose 6-dehydrogenase: HYG79_15555.
- (R)-Lactate <=> Pyruvate. (R)-Lactate + NAD+ <=> Pyruvate + NADH + H+ (R00704, EC 1.1.1.28). Catalysed by D-lactate dehydrogenase: HYG79_14865.
- D-Fructose 1-phosphate <=> Glycerone phosphate. D-Fructose 1-phosphate <=> Glycerone phosphate + D-Glyceraldehyde (R02568, EC 4.1.2.13). Catalysed by fructose-bisphosphate aldolase, class II: fbaA.
- D-Glucose 1-phosphate <=> alpha-D-Glucose. D-Glucose 1-phosphate + H2O <=> alpha-D-Glucose + Orthophosphate (R00947, EC 3.1.3.10). Catalysed by glucose-1-phosphatase: HYG79_00355.
- alpha-D-Glucose <=> beta-D-Glucose (R01602, EC 5.1.3.3). Catalysed by aldose 1-epimerase: HYG79_13660.
- beta-D-Glucose <=> D-Glucono-1,5-lactone. beta-D-Glucose + NAD+ <=> D-Glucono-1,5-lactone + NADH + H+ (R01520, EC 1.1.1.47). Catalysed by glucose 1-dehydrogenase: HYG79_06365.
- beta-D-Glucose <=> D-Glucono-1,5-lactone. beta-D-Glucose + NADP+ <=> D-Glucono-1,5-lactone + NADPH + H+ (R01521, EC 1.1.1.47). Catalysed by glucose 1-dehydrogenase: HYG79_06365.
- beta-D-Glucose <=> beta-D-Glucose 6-phosphate. Polyphosphate + beta-D-Glucose <=> Polyphosphate + beta-D-Glucose 6-phosphate (R02187, EC 2.7.1.63). Catalysed by polyphosphate glucokinase: HYG79_12680.
- alpha-D-Glucose <=> alpha-D-Glucose 6-phosphate. Polyphosphate + alpha-D-Glucose <=> Polyphosphate + alpha-D-Glucose 6-phosphate (R02189, EC 2.7.1.63). Catalysed by polyphosphate glucokinase: HYG79_12680.
- D-Glucose 1-phosphate <=> alpha-D-Glucose 6-phosphate (R00959, EC 5.4.2.2). Catalysed by phosphoglucomutase: HYG79_00785.
- Pyridoxamine <=> Pyridoxal. Pyridoxamine + H2O + Oxygen <=> Pyridoxal + Ammonia + Hydrogen peroxide (R01710, EC 1.4.3.5). Catalysed by pyridoxamine 5'-phosphate oxidase: HYG79_13915, pdxH (HYG79_14280).
- Pyridoxine <=> Pyridoxal. Pyridoxine + Oxygen <=> Pyridoxal + Hydrogen peroxide (R01711, EC 1.4.3.5). Catalysed by pyridoxamine 5'-phosphate oxidase: HYG79_13915, pdxH.
- L-Homoserine <=> O-Phospho-L-homoserine. ATP + L-Homoserine <=> ADP + O-Phospho-L-homoserine (R01771, EC 2.7.1.39). Catalysed by homoserine kinase: HYG79_15200.
- O-Phospho-L-homoserine <=> L-Threonine. O-Phospho-L-homoserine + H2O <=> L-Threonine + Orthophosphate (R01466, EC 4.2.3.1). Catalysed by threonine synthase: thrC (HYG79_15195).
- L-Threonine <=> Glycine. L-Threonine <=> Glycine + Acetaldehyde (R00751, EC 4.1.2.48). Catalysed by threonine aldolase: HYG79_17805.
- L-Homoserine <=> L-Aspartate 4-semialdehyde. L-Homoserine + NAD+ <=> L-Aspartate 4-semialdehyde + NADH + H+ (R01773, EC 1.1.1.3). Catalysed by bifunctional aspartokinase / homoserine dehydrogenase 1: thrA.
- L-Homoserine <=> L-Aspartate 4-semialdehyde. L-Homoserine + NADP+ <=> L-Aspartate 4-semialdehyde + NADPH + H+ (R01775, EC 1.1.1.3). Catalysed by bifunctional aspartokinase / homoserine dehydrogenase 1: thrA.
- L-Rhamnose <=> L-Rhamnulose (R02437, EC 5.3.1.14). Catalysed by L-rhamnose isomerase / sugar isomerase: HYG79_04510.
- LL-2,6-Diaminoheptanedioate <=> meso-2,6-Diaminoheptanedioate (R02735, EC 5.1.1.7). Catalysed by diaminopimelate epimerase: HYG79_00405.
- meso-2,6-Diaminoheptanedioate <=> L-Lysine. meso-2,6-Diaminoheptanedioate <=> L-Lysine + CO2 (R00451, EC 4.1.1.20). Catalysed by diaminopimelate decarboxylase: lysA (HYG79_13425).
- D-Allose 6-phosphate <=> D-Allulose 6-phosphate (R09030, EC 5.3.1.6). Catalysed by ribose 5-phosphate isomerase B: HYG79_07970.
- 3-Hydroxy-3-(4-methylpent-3-en-1-yl)glutaryl-CoA <=> 7-Methyl-3-oxo-6-octenoyl-CoA. 3-Hydroxy-3-(4-methylpent-3-en-1-yl)glutaryl-CoA <=> 7-Methyl-3-oxo-6-octenoyl-CoA + Acetate (R08090, EC 4.1.3.4). Catalysed by hydroxymethylglutaryl-CoA lyase: HYG79_06690, HYG79_13315.
- 7-Methyl-3-oxo-6-octenoyl-CoA <=> 5-Methylhex-4-enoyl-CoA + Acetyl-CoA. 7-Methyl-3-oxo-6-octenoyl-CoA + CoA <=> 5-Methylhex-4-enoyl-CoA + Acetyl-CoA (R08091, EC 2.3.1.16). Catalysed by acetyl-CoA acyltransferase: HYG79_00855.
- 5-Methyl-3-oxo-4-hexenoyl-CoA <=> 3-Methylcrotonyl-CoA. 5-Methyl-3-oxo-4-hexenoyl-CoA + CoA <=> 3-Methylcrotonyl-CoA + Acetyl-CoA (R08095, EC 2.3.1.16). Catalysed by acetyl-CoA acyltransferase: HYG79_00855.
- O-Phospho-L-serine <=> 3-Phosphonooxypyruvate. O-Phospho-L-serine + 2-Oxoglutarate <=> 3-Phosphonooxypyruvate + L-Glutamate (R04173, EC 2.6.1.52). Catalysed by phosphoserine aminotransferase: serC (HYG79_17560).
- 2,3,4,5-Tetrahydrodipicolinate <=> (2S,4S)-4-Hydroxy-2,3,4,5-tetrahydrodipicolinate. 2,3,4,5-Tetrahydrodipicolinate + NAD+ + H2O <=> (2S,4S)-4-Hydroxy-2,3,4,5-tetrahydrodipicolinate + NADH + H+ (R04198, EC 1.17.1.8). Catalysed by 4-hydroxy-tetrahydrodipicolinate reductase: dapB (HYG79_01535).
- 2,3,4,5-Tetrahydrodipicolinate <=> (2S,4S)-4-Hydroxy-2,3,4,5-tetrahydrodipicolinate. 2,3,4,5-Tetrahydrodipicolinate + NADP+ + H2O <=> (2S,4S)-4-Hydroxy-2,3,4,5-tetrahydrodipicolinate + NADPH + H+ (R04199, EC 1.17.1.8). Catalysed by 4-hydroxy-tetrahydrodipicolinate reductase: dapB.
- 2,3,4,5-Tetrahydrodipicolinate <=> N-Succinyl-2-L-amino-6-oxoheptanedioate. Succinyl-CoA + 2,3,4,5-Tetrahydrodipicolinate + H2O <=> CoA + N-Succinyl-2-L-amino-6-oxoheptanedioate (R04365, EC 2.3.1.117). Catalysed by 2,3,4,5-tetrahydropyridine-2,6-dicarboxylate N-succinyltransferase: HYG79_13555.
- N-Succinyl-LL-2,6-diaminoheptanedioate <=> N-Succinyl-2-L-amino-6-oxoheptanedioate. N-Succinyl-LL-2,6-diaminoheptanedioate + 2-Oxoglutarate <=> N-Succinyl-2-L-amino-6-oxoheptanedioate + L-Glutamate (R04475, EC 2.6.1.17). Catalysed by acetylornithine/N-succinyldiaminopimelate aminotransferase: HYG79_01725, HYG79_10525.
- Chloroacetaldehyde <=> Chloroacetic acid. Chloroacetaldehyde + NAD+ + H2O <=> Chloroacetic acid + NADH + H+ (R05286, EC 1.2.1.3). Catalysed by aldehyde dehydrogenase (NAD+): HYG79_12415.
- trans-3-Chloroallyl aldehyde <=> trans-3-Chloroacrylic acid. trans-3-Chloroallyl aldehyde + H2O <=> trans-3-Chloroacrylic acid + 2 H+ (R05237, EC 1.2.1.3). Catalysed by aldehyde dehydrogenase (NAD+): HYG79_12415.
- cis-3-Chloroallyl aldehyde <=> cis-3-Chloroacrylic acid. cis-3-Chloroallyl aldehyde + H2O <=> cis-3-Chloroacrylic acid + 2 H+ (R05238, EC 1.2.1.3). Catalysed by aldehyde dehydrogenase (NAD+): HYG79_12415.
- Benzoylacetyl-CoA <=> Benzoyl-CoA. Benzoylacetyl-CoA + CoA <=> Benzoyl-CoA + Acetyl-CoA (R05506, EC 2.3.1.16). Catalysed by acetyl-CoA acyltransferase: HYG79_00855.
- 2-Phenylacetamide <=> Phenylacetic acid. 2-Phenylacetamide + H2O <=> Phenylacetic acid + Ammonia (R02540, EC 3.5.1.4). Catalysed by amidase: HYG79_02085.
- Phenylacetonitrile <=> Phenylacetic acid. Phenylacetonitrile + 2 H2O <=> Phenylacetic acid + Ammonia (R07855, EC 3.5.5.1). Catalysed by nitrilase: HYG79_10465.
- Benzonitrile <=> Benzoate. Benzonitrile + 2 H2O <=> Benzoate + Ammonia (R05591, EC 3.5.5.1). Catalysed by nitrilase: HYG79_10465.
- Benzamide <=> Benzoate. Benzamide + H2O <=> Benzoate + Ammonia (R05590, EC 3.5.1.4). Catalysed by amidase: HYG79_02085.
- Trinitrotoluene <=> 4-Hydroxylamino-2,6-dinitrotoluene. Trinitrotoluene + 2 NADPH + 2 H+ <=> 4-Hydroxylamino-2,6-dinitrotoluene + 2 NADP+ + H2O (R08014, EC 1.-.-.-). Catalysed by N-ethylmaleimide reductase: HYG79_06375.
- 2,4-Diamino-6-nitrotoluene <=> 2,4-Diamino-6-hydroxylaminotoluene (R08034, EC 1.12.99.6). Catalysed by uptake hydrogenase small subunit: HYG79_01405; uptake hydrogenase large subunit: HYG79_01400.
- Trinitrotoluene <=> 4-Hydroxylamino-2,6-dinitrotoluene. Trinitrotoluene + 2 NADH + 2 H+ <=> 4-Hydroxylamino-2,6-dinitrotoluene + 2 NAD+ + H2O (R08017, EC 1.-.-.-). Catalysed by N-ethylmaleimide reductase: HYG79_06375.
- Trinitrotoluene <=> 2-Hydroxylamino-4,6-dinitrotoluene. Trinitrotoluene + 2 NADH + 2 H+ <=> 2-Hydroxylamino-4,6-dinitrotoluene + 2 NAD+ + H2O (R08042, EC 1.-.-.-). Catalysed by N-ethylmaleimide reductase: HYG79_06375.
- 3,24-Dioxocholest-4-en-26-oyl-CoA <=> 3-Oxochol-4-en-24-oyl-CoA. 3,24-Dioxocholest-4-en-26-oyl-CoA + CoA <=> 3-Oxochol-4-en-24-oyl-CoA + Propanoyl-CoA (R13467, EC 2.3.1.16). Catalysed by acetyl-CoA acyltransferase: HYG79_00855.
- 3,22-Dioxochol-4-en-24-oyl-CoA <=> 3-Oxopregnene-20-carboxyl-CoA. 3,22-Dioxochol-4-en-24-oyl-CoA + CoA <=> 3-Oxopregnene-20-carboxyl-CoA + Acetyl-CoA (R13471, EC 2.3.1.16). Catalysed by acetyl-CoA acyltransferase: HYG79_00855.
- 3-[(3aS,4S,5R,7aS)-5-Hydroxy-7a-methyl-1-oxooctahydro-1H-inden-4-yl]-3-oxopropanoyl-CoA <=> (3aS,4S,5R,7aS)-5-Hydroxy-7a-methyl-1-oxooctahydro-1H-indene-4-carboxyl-CoA + Acetyl-CoA. 3-[(3aS,4S,5R,7aS)-5-Hydroxy-7a-methyl-1-oxooctahydro-1H-inden-4-yl]-3-oxopropanoyl-CoA + CoA <=> (3aS,4S,5R,7aS)-5-Hydroxy-7a-methyl-1-oxooctahydro-1H-indene-4-carboxyl-CoA + Acetyl-CoA (R13479, EC 2.3.1.16). Catalysed by acetyl-CoA acyltransferase: HYG79_00855.
- 9-Carboxy-6-methyl-3,7-dioxononanoyl-CoA <=> 7-Carboxy-4-methyl-5-oxoheptanoyl-CoA. 9-Carboxy-6-methyl-3,7-dioxononanoyl-CoA + CoA <=> 7-Carboxy-4-methyl-5-oxoheptanoyl-CoA + Acetyl-CoA (R13483, EC 2.3.1.16). Catalysed by acetyl-CoA acyltransferase: HYG79_00855.

## Other genes on the map
- HYG79_11930: cupin domain-containing protein [K26933; EC 4.2.99.25]

The pathway described above: Microbial metabolism in diverse environments - Costertonia aggregata
KEGG pathway cagg01120
Class: Pathway map

## Modules complete in this genome
- Pentose phosphate pathway (Pentose phosphate cycle) (M00004)
- Pentose phosphate pathway, oxidative phase, glucose-6P => ribulose-5P (M00006)
- Pentose phosphate pathway, non-oxidative phase, fructose-6P => ribose-5P (M00007)
- CAM (Crassulacean acid metabolism), dark (M00168)
